# Cardiolipin Biosynthesis CL(22:6(4Z,7Z,10Z,13Z,16Z,19Z)/22:5(7Z,10Z,13Z,16Z,19Z)/22:6(4Z,7Z,10Z,13Z,16Z,19Z)/22:6(4Z,7Z,10Z,13Z,16Z,19Z)) (SMP0072649, PW073665)

Organism: Mus musculus
Category: Metabolic

## Summary
Cardiolipin (CL) is an important component of the inner mitochondrial membrane where it constitutes about 20% of the total lipid composition. It is essential for the optimal function of numerous enzymes that are involved in mitochondrial energy metabolism (Wikipedia). Cardiolipin biosynthesis occurs mainly in the mitochondria, but there also exists an alternative synthesis route for CDP-diacylglycerol that takes place in the endoplasmic reticulum. This second route may supplement this pathway. All membrane-localized enzymes are coloured dark green in the image. First, dihydroxyacetone phosphate (or glycerone phosphate) from glycolysis is used by the cytosolic enzyme glycerol-3-phosphate dehydrogenase [NAD(+)] to synthesize sn-glycerol 3-phosphate. Second, the mitochondrial outer membrane enzyme glycerol-3-phosphate acyltransferase esterifies an acyl-group to the sn-1 position of sn-glycerol 3-phosphate to form 1-acyl-sn-glycerol 3-phosphate (lysophosphatidic acid or LPA). Third, the enzyme 1-acyl-sn-glycerol-3-phosphate acyltransferase converts LPA into phosphatidic acid (PA or 1,2-diacyl-sn-glycerol 3-phosphate) by esterifying an acyl-group to the sn-2 position of the glycerol backbone. PA is then transferred to the inner mitochondrial membrane to continue cardiolipin synthesis. Fourth, magnesium-dependent phosphatidate cytidylyltransferase catalyzes the conversion of PA into CDP-diacylglycerol. Fifth, CDP-diacylglycerol--glycerol-3-phosphate 3-phosphatidyltransferase synthesizes phosphatidylglycerophosphate (PGP). Sixth, phosphatidylglycerophosphatase and protein-tyrosine phosphatase dephosphorylates PGP to form phosphatidylglycerol (PG). Last, cardiolipin synthase catalyzes the synthesis of cardiolipin by transferring a phosphatidyl group from a second CDP-diacylglycerol to PG. It requires a divalent metal cation cofactor.

## Reactions
1. NADH + Dihydroxyacetone phosphate + Hydrogen Ion => NAD + Glycerol 3-phosphate; enzyme: Glycerol-3-phosphate dehydrogenase [NAD(+)], cytoplasmic (Gpd1)
2. Docosahexaenoyl-CoA + Glycerol 3-phosphate => Coenzyme A + LPA(22:6(4Z,7Z,10Z,13Z,16Z,19Z)/0:0); enzyme: Glycerol-3-phosphate acyltransferase 1, mitochondrial (Gpam)
3. Clupanodonoyl-CoA + LPA(22:6(4Z,7Z,10Z,13Z,16Z,19Z)/0:0) => Coenzyme A + PA(22:6(4Z,7Z,10Z,13Z,16Z,19Z)/22:5(7Z,10Z,13Z,16Z,19Z)); enzyme: 1-acyl-sn-glycerol-3-phosphate acyltransferase epsilon (Agpat5)
4. Transport: PA(22:6(4Z,7Z,10Z,13Z,16Z,19Z)/22:5(7Z,10Z,13Z,16Z,19Z)) [Mitochondrial Outer Membrane] => PA(22:6(4Z,7Z,10Z,13Z,16Z,19Z)/22:5(7Z,10Z,13Z,16Z,19Z)) [Mitochondrial Inner Membrane]
5. Cytidine triphosphate + PA(22:6(4Z,7Z,10Z,13Z,16Z,19Z)/22:5(7Z,10Z,13Z,16Z,19Z)) => Pyrophosphate + CDP-DG(22:6(4Z,7Z,10Z,13Z,16Z,19Z)/22:5(7Z,10Z,13Z,16Z,19Z)); enzyme: Phosphatidate cytidylyltransferase 2 (Cds2); EC 2.7.7.41
6. Glycerol 3-phosphate + CDP-DG(22:6(4Z,7Z,10Z,13Z,16Z,19Z)/22:5(7Z,10Z,13Z,16Z,19Z)) => Cytidine monophosphate + PGP(22:6(4Z,7Z,10Z,13Z,16Z,19Z)/22:5(7Z,10Z,13Z,16Z,19Z)); enzyme: CDP-diacylglycerol--glycerol-3-phosphate 3-phosphatidyltransferase, mitochondrial (Pgs1); EC 2.7.8.5
7. Water + PGP(22:6(4Z,7Z,10Z,13Z,16Z,19Z)/22:5(7Z,10Z,13Z,16Z,19Z)) => PG(22:6(4Z,7Z,10Z,13Z,16Z,19Z)/22:5(7Z,10Z,13Z,16Z,19Z)) + Phosphate; enzyme: Phosphatidylglycerophosphatase and protein-tyrosine phosphatase 1 (Ptpmt1)
8. PG(22:6(4Z,7Z,10Z,13Z,16Z,19Z)/22:5(7Z,10Z,13Z,16Z,19Z)) + CDP-DG(22:6(4Z,7Z,10Z,13Z,16Z,19Z)/22:6(4Z,7Z,10Z,13Z,16Z,19Z)) => Cytidine monophosphate + CL(22:6(4Z,7Z,10Z,13Z,16Z,19Z)/22:5(7Z,10Z,13Z,16Z,19Z)/22:6(4Z,7Z,10Z,13Z,16Z,19Z)/22:6(4Z,7Z,10Z,13Z,16Z,19Z)); enzyme: Cardiolipin synthase (CMP-forming) (Crls1)

## Linked pathways
Glycolysis via Dihydroxyacetone phosphate

## Proteins
Glycerol-3-phosphate acyltransferase 1, mitochondrial (Gpam, Q61586); Phosphatidylglycerophosphatase and protein-tyrosine phosphatase 1 (Ptpmt1, Q66GT5); CDP-diacylglycerol--glycerol-3-phosphate 3-phosphatidyltransferase, mitochondrial (Pgs1, Q8BHF7); Phosphatidate cytidylyltransferase 2 (Cds2, Q99L43); 1-acyl-sn-glycerol-3-phosphate acyltransferase epsilon (Agpat5, Q9D1E8); Cardiolipin synthase (CMP-forming) (Crls1, Q80ZM8); Glycerol-3-phosphate dehydrogenase [NAD(+)], cytoplasmic (Gpd1, P13707)

## Metabolites
CDP-DG(22:6(4Z,7Z,10Z,13Z,16Z,19Z)/22:5(7Z,10Z,13Z,16Z,19Z)); CDP-DG(22:6(4Z,7Z,10Z,13Z,16Z,19Z)/22:6(4Z,7Z,10Z,13Z,16Z,19Z)); CL(22:6(4Z,7Z,10Z,13Z,16Z,19Z)/22:5(7Z,10Z,13Z,16Z,19Z)/22:6(4Z,7Z,10Z,13Z,16Z,19Z)/22:6(4Z,7Z,10Z,13Z,16Z,19Z)); Clupanodonoyl-CoA; Coenzyme A; Cytidine monophosphate; Cytidine triphosphate; Dihydroxyacetone phosphate; Docosahexaenoyl-CoA; Glycerol 3-phosphate; Hydrogen Ion; LPA(22:6(4Z,7Z,10Z,13Z,16Z,19Z)/0:0); NAD; NADH; PA(22:6(4Z,7Z,10Z,13Z,16Z,19Z)/22:5(7Z,10Z,13Z,16Z,19Z)); PG(22:6(4Z,7Z,10Z,13Z,16Z,19Z)/22:5(7Z,10Z,13Z,16Z,19Z)); PGP(22:6(4Z,7Z,10Z,13Z,16Z,19Z)/22:5(7Z,10Z,13Z,16Z,19Z)); Phosphate; Pyrophosphate; Water